Biosynthesis of siderophore group nonribosomal peptides in Bacillus subtilis BEST7613
Subsystem of Path2Models BMID000000142671, a genome-scale metabolic model of Bacillus subtilis BEST7613. It holds 3 reactions and 5 genes.
The model assigns no subsystems; reactions are grouped by the KEGG pathway of their KEGG reaction, so a group may be only a fragment of its pathway. Arrows are two-way because the pipeline did not curate directions.

1. chorismate hydroxymutase (MNXR3070_i), EC 5.4.4.2, 5.4.99.6
   chorismate(2-) <-> isochorismate(2-)  (intracellular)
   Genes: BEST7613_2949 or BEST7613_6218 or BEST7613_6338

2. Isochorismate pyruvate-hydrolase (MNXR3071_i), EC 3.3.2.1
   H2O + isochorismate(2-) <-> 2,3-dihydroxy-2,3-dihydrobenzoate + pyruvate  (intracellular)
   Genes: BEST7613_6336

3. 2,3-dihydro-2,3-dihydroxybenzoate:NAD+ oxidoreductase (MNXR1542_i), EC 1.3.1.28
   H(+) + NADH(2-) + 2,3-dihydroxybenzoate <-> 2,3-dihydroxy-2,3-dihydrobenzoate + NAD(+)  (intracellular)
   Genes: BEST7613_6339

Genes: BEST7613_2949, BEST7613_6218, BEST7613_6338, BEST7613_6339, BEST7613_6336